Pentose and glucuronate interconversions - Lysinibacillus sp. RS11
KEGG pathway lyr00040
Organism: Lysinibacillus sp. RS11 (Prokaryotes > Bacteria > Bacilli > Lysinibacillus)
Projected from a reference pathway through KEGG orthologs, so not all of it need apply to this organism.
Only part of this genome's gene assignments is listed here.
Class: Metabolism > Carbohydrate metabolism

Reactions:
  D-Glucose 1-phosphate => UDP-glucose. UTP + D-Glucose 1-phosphate <=> Diphosphate + UDP-glucose (R00289, EC 2.7.7.9). Catalysed by UTP--glucose-1-phosphate uridylyltransferase: galU (AB9L17_03380).
